# Degradation of aromatic compounds - Algicella marina
KEGG pathway amaq01220
Organism: Algicella marina (Prokaryotes > Bacteria > Alphaproteobacteria > Algicella)
The steps and any description are KEGG's general ones. This genome's genes are matched to them by orthology.
Class: Pathway map

Microorganisms are known to be capable of degrading diverse chemical substances including man-made chemicals in the environment that are mostly aromatic compounds. This diagram illustrates combination patterns of reaction modules for biodegradation of aromatic compounds, consisting of three main types of ring dihydroxylation modules, followed by meta- or ortho-cleavage modules, together with an optional preprocessing module for converting methyl group to carboxyl group on the aromatic ring.

Reactions
Catechol => 2-Hydroxymuconate semialdehyde. Catechol + Oxygen <=> 2-Hydroxymuconate semialdehyde (R00816, EC 1.13.11.2). Catalysed by catechol 2,3-dioxygenase: GO499_18230.
4-Methylcatechol => 2-Hydroxy-5-methyl-cis,cis-muconic semialdehyde. 4-Methylcatechol + Oxygen <=> 2-Hydroxy-5-methyl-cis,cis-muconic semialdehyde (R05295, EC 1.13.11.2). Catalysed by catechol 2,3-dioxygenase: GO499_18230.
trans-Cinnamate => cis-3-(3-Carboxyethenyl)-3,5-cyclohexadiene-1,2-diol. trans-Cinnamate + Oxygen + NADH + H+ <=> cis-3-(3-Carboxyethenyl)-3,5-cyclohexadiene-1,2-diol + NAD+ (R06783, EC 1.14.12.19). Catalysed by 3-phenylpropionate/trans-cinnamate dioxygenase ferredoxin reductase component: GO499_15495; 3-phenylpropionate/trans-cinnamate dioxygenase ferredoxin component: GO499_07350.
trans-3-Hydroxycinnamate => trans-2,3-Dihydroxycinnamate. trans-3-Hydroxycinnamate + Oxygen + NADH + H+ <=> trans-2,3-Dihydroxycinnamate + H2O + NAD+ (R06787, EC 1.14.13.127). Catalysed by 3-(3-hydroxy-phenyl)propionate hydroxylase: GO499_10125.
2-Oxo-2,3-dihydrofuran-5-acetate => 3-Oxoadipate. 2-Oxo-2,3-dihydrofuran-5-acetate + H2O <=> 3-Oxoadipate (R02991, EC 3.1.1.24). Catalysed by 3-oxoadipate enol-lactonase: pcaD (GO499_04505).
3,4-Dihydroxybenzoate => 3-Carboxy-cis,cis-muconate. 3,4-Dihydroxybenzoate + Oxygen <=> 3-Carboxy-cis,cis-muconate (R01631, EC 1.13.11.3). Catalysed by protocatechuate 3,4-dioxygenase, alpha subunit: pcaG (GO499_01075); protocatechuate 3,4-dioxygenase, beta subunit: pcaH (GO499_01070).
3-Carboxy-cis,cis-muconate => 2-Carboxy-2,5-dihydro-5-oxofuran-2-acetate. 2-Carboxy-2,5-dihydro-5-oxofuran-2-acetate <=> 3-Carboxy-cis,cis-muconate (R03307, EC 5.5.1.2). Catalysed by 3-carboxy-cis,cis-muconate cycloisomerase: GO499_04515.
2-Carboxy-2,5-dihydro-5-oxofuran-2-acetate => 2-Oxo-2,3-dihydrofuran-5-acetate. 2-Carboxy-2,5-dihydro-5-oxofuran-2-acetate <=> 2-Oxo-2,3-dihydrofuran-5-acetate + CO2 (R03470, EC 4.1.1.44). Catalysed by 4-carboxymuconolactone decarboxylase: GO499_02925, pcaC (GO499_04510).
4-Hydroxybenzoate => 3,4-Dihydroxybenzoate. 4-Hydroxybenzoate + Oxygen + NADPH + H+ <=> 3,4-Dihydroxybenzoate + NADP+ + H2O (R01298, EC 1.14.13.2). Catalysed by p-hydroxybenzoate 3-monooxygenase: pobA (GO499_06080).
2,3-Dihydroxytoluene => 2-Hydroxy-6-keto-2,4-heptadienoate. 2,3-Dihydroxytoluene + Oxygen <=> 2-Hydroxy-6-keto-2,4-heptadienoate (R04089, EC 1.13.11.2). Catalysed by catechol 2,3-dioxygenase: GO499_18230.
epsilon-Caprolactone => 6-Hydroxyhexanoic acid. epsilon-Caprolactone + H2O <=> 6-Hydroxyhexanoic acid (R03751, EC 3.1.1.17). Catalysed by gluconolactonase: GO499_03515, GO499_14520.
3-Vinylcatechol => 2-Hydroxy-6-oxoocta-2,4,7-trienoate. 3-Vinylcatechol + Oxygen <=> 2-Hydroxy-6-oxoocta-2,4,7-trienoate (R05404, EC 1.13.11.2). Catalysed by catechol 2,3-dioxygenase: GO499_18230.
3-(3-Hydroxyphenyl)propanoic acid => 3-(2,3-Dihydroxyphenyl)propanoate. 3-(3-Hydroxyphenyl)propanoic acid + Oxygen + NADH + H+ <=> 3-(2,3-Dihydroxyphenyl)propanoate + H2O + NAD+ (R06786, EC 1.14.13.127). Catalysed by 3-(3-hydroxy-phenyl)propionate hydroxylase: GO499_10125.
Phenylpropanoate => cis-3-(Carboxy-ethyl)-3,5-cyclo-hexadiene-1,2-diol. Phenylpropanoate + Oxygen + NADH + H+ <=> cis-3-(Carboxy-ethyl)-3,5-cyclo-hexadiene-1,2-diol + NAD+ (R06782, EC 1.14.12.19). Catalysed by 3-phenylpropionate/trans-cinnamate dioxygenase ferredoxin reductase component: GO499_15495; 3-phenylpropionate/trans-cinnamate dioxygenase ferredoxin component: GO499_07350.
1-Hydroxymethylnaphthalene => 1-Naphthaldehyde. 1-Hydroxymethylnaphthalene + NAD+ <=> 1-Naphthaldehyde + NADH + H+ (R06917, EC 1.1.1.1). Catalysed by S-(hydroxymethyl)glutathione dehydrogenase / alcohol dehydrogenase: GO499_14810, GO499_15630.
(2-Naphthyl)methanol => 2-Naphthaldehyde. (2-Naphthyl)methanol + NAD+ <=> 2-Naphthaldehyde + NADH + H+ (R06927, EC 1.1.1.1). Catalysed by S-(hydroxymethyl)glutathione dehydrogenase / alcohol dehydrogenase: GO499_14810, GO499_15630.
